One subsystem of iNX1344_original (zoey-rw/soil_microbe_GEMs), a genome-scale metabolic model of an organism or community that the file does not name: 7 reactions and 8 genes.

reaction | equation | compartment | EC | gene rule | PMID
Rnxatu0955 | M00110 → M00009 + M00511 | cytosol | - | Atu0185 | - Closed in the default model.
Rnxatu0956 | M00001 + M00792 → M02730 | cytosol | - | Atu0322 or Atu0503 or Atu3505 | -
Methylisocitrate lyase | M00043 + M00022 → M02391 | cytosol | - | Atu0607 | -
Rnxatu0959 | M00002 + M00161 → M00013 + M02910 | cytosol | - | Atu2745 | - Closed in the default model.
Rnxatu0961 | M00010 + M02910 → M00079 + M00020 + M00099 | cytosol | - | Atu2745 | - Closed in the default model.
Rnxatu0958 | M00079 + M00067 + M00230 → M00011 + M03935 | cytosol | - | Atu3473 and Atu3472 | - Closed in the default model.
Rnxatu0960 | M00002 + M00161 + M00010 → M00008 + M00009 + M00099 | cytosol | - | Atu2745 | - Closed in the default model.

Subsystem: Propanoate metabolism